AGORA2 Escherichia sp 1 1 43: Transport, periplasmatic (part 2 of 2)
Organism: Escherichia sp 1 1 43
303 reactions.

- ATP [cytosol] + Glycyl-L-glutamine [periplasm] + H2O [cytosol] -> ADP [cytosol] + Glycyl-L-glutamine [cytosol] + H+ [cytosol] + phosphate [cytosol]. Glycyl-L-glutamine transport via ABC system, periplasmatic, no gene assigned.
- Glycyl-L-glutamate [extracellular space] <-> Glycyl-L-glutamate [periplasm]. Glycyl-L-glutamate diffusion extracellular to periplasm, no gene assigned.
- ATP [cytosol] + Glycyl-L-glutamate [periplasm] + H2O [cytosol] -> ADP [cytosol] + Glycyl-L-glutamate [cytosol] + H+ [cytosol] + phosphate [cytosol]. Glycyl-L-glutamate transport via ABC system, periplasmatic, no gene assigned.
- Glycylleucine [extracellular space] <-> Glycylleucine [periplasm]. Glycylleucine diffusion extracellular to periplasm, no gene assigned.
- Glycylleucine [periplasm] + H+ [periplasm] -> Glycylleucine [cytosol] + H+ [cytosol]. Transport of Glycylleucine by the Apical Pept1 Amino Acid Transporters, periplasmatic, no gene assigned.
- Glycyl-L-methionine [extracellular space] <-> Glycyl-L-methionine [periplasm]. Glycyl-L-methionine diffusion extracellular to periplasm, no gene assigned.
- ATP [cytosol] + Glycyl-L-methionine [periplasm] + H2O [cytosol] -> ADP [cytosol] + Glycyl-L-methionine [cytosol] + H+ [cytosol] + phosphate [cytosol]. Glycyl-L-methionine transport via ABC system, periplasmatic, no gene assigned.
- Glycylphenylalanine [extracellular space] <-> Glycylphenylalanine [periplasm]. Glycylphenylalanine diffusion extracellular to periplasm, no gene assigned.
- ATP [cytosol] + Glycylphenylalanine [periplasm] + H2O [cytosol] -> ADP [cytosol] + Glycylphenylalanine [cytosol] + H+ [cytosol] + phosphate [cytosol]. Glycyl-L-phenylalanine transport via ABC system, periplasmatic, no gene assigned.
- Glycylproline [extracellular space] <-> Glycylproline [periplasm]. Glycylproline diffusion extracellular to periplasm, no gene assigned.
- ATP [cytosol] + Glycylproline [periplasm] + H2O [cytosol] -> ADP [cytosol] + Glycylproline [cytosol] + H+ [cytosol] + phosphate [cytosol]. Glycyl-L-proline transport via ABC system, periplasmatic, no gene assigned.
- Glycyl-L-tyrosine [extracellular space] <-> Glycyl-L-tyrosine [periplasm]. Glycyl-L-tyrosine diffusion extracellular to periplasm, no gene assigned.
- ATP [cytosol] + Glycyl-L-tyrosine [periplasm] + H2O [cytosol] -> ADP [cytosol] + Glycyl-L-tyrosine [cytosol] + H+ [cytosol] + phosphate [cytosol]. Glycyl-L-tyrosine transport via ABC system, periplasmatic, no gene assigned.
- Glycine [extracellular space] <-> Glycine [periplasm]. Glycine diffusion extracellular to periplasm, no gene assigned.
- Glycine [periplasm] + H+ [periplasm] <-> Glycine [cytosol] + H+ [cytosol]. Glycine Reversible Transport via Proton Symport, periplasmatic, no gene assigned.
- Guanosine [extracellular space] <-> Guanosine [periplasm]. Guanosine diffusion extracellular to periplasm, no gene assigned.
- Guanosine [periplasm] + H+ [periplasm] <-> Guanosine [cytosol] + H+ [cytosol]. Guanosine Transport in via Proton Symport Reversible, periplasmatic, no gene assigned.
- H2O [extracellular space] <-> H2O [periplasm]. Water diffusion extracellular to periplasm, no gene assigned.
- H2O [periplasm] <-> H2O [cytosol]. H2O Transport via Diffusion, periplasmatic, no gene assigned.
- Hydrogen [cytosol] <-> Hydrogen [periplasm]. hydrogen transport, periplasmatic, no gene assigned.
- Hydrogen [extracellular space] <-> Hydrogen [periplasm]. Hydrogen diffusion extracellular to periplasm, no gene assigned.
- ATP [cytosol] + H2O [cytosol] + Hg2+ [cytosol] -> ADP [cytosol] + H+ [cytosol] + Hg2+ [periplasm] + phosphate [cytosol]. Mercury (Hg+2) ABC transporter, periplasmatic, no gene assigned.
- Hg2+ [extracellular space] <-> Hg2+ [periplasm]. Hg2+ diffusion extracellular to periplasm, no gene assigned.
- L-histidine [extracellular space] <-> L-histidine [periplasm]. L-histidine diffusion extracellular to periplasm, no gene assigned.
- L-histidine [cytosol] <-> L-histidine [periplasm]. Transport of L-Histidine by Y+ Transporter, periplasmatic, no gene assigned.
- H+ [periplasm] + L-histidine [periplasm] -> H+ [cytosol] + L-histidine [cytosol]. L histidine transport in via proton symport, periplasmatic, no gene assigned.
- Hypoxanthine [extracellular space] <-> Hypoxanthine [periplasm]. Hypoxanthine diffusion extracellular to periplasm, no gene assigned.
- Hypoxanthine [periplasm] -> Hypoxanthine [cytosol]. Hypoxanthine transport irreversible, periplasmatic, no gene assigned.
- H+ [extracellular space] <-> H+ [periplasm]. proton diffusion extracellular to periplasm, no gene assigned.
- L-isoleucine [extracellular space] <-> L-isoleucine [periplasm]. L-isoleucine diffusion extracellular to periplasm, no gene assigned.
- ATP [cytosol] + H2O [cytosol] + L-isoleucine [periplasm] -> ADP [cytosol] + H+ [cytosol] + L-isoleucine [cytosol] + phosphate [cytosol]. L-isoleucine transport via ABC system, periplasmatic, no gene assigned.
- Indole [extracellular space] <-> Indole [periplasm]. Indole diffusion extracellular to periplasm, no gene assigned.
- H+ [periplasm] + Indole [periplasm] <-> H+ [cytosol] + Indole [cytosol]. Indole transport via proton symport, reversible, periplasmatic, no gene assigned.
- Inosine [extracellular space] <-> Inosine [periplasm]. Inosine diffusion extracellular to periplasm, no gene assigned.
- H+ [periplasm] + Inosine [periplasm] <-> H+ [cytosol] + Inosine [cytosol]. Inosine Transport in via Proton Symport, Reversible, periplasmatic, no gene assigned.
- potassium [extracellular space] <-> potassium [periplasm]. potassium diffusion extracellular to periplasm, no gene assigned.
- potassium [periplasm] <-> potassium [cytosol]. potassium transport via uniport reversible (facilitated diffusion), periplasmatic, no gene assigned.
- H+ [periplasm] + potassium [cytosol] -> H+ [cytosol] + potassium [periplasm]. potassium proton antiporter irreversible, periplasmatic, no gene assigned.
- Lactulose [extracellular space] <-> Lactulose [periplasm]. Lactulose diffusion extracellular to periplasm, no gene assigned.
- H+ [periplasm] + Lactulose [periplasm] <-> H+ [cytosol] + Lactulose [cytosol]. Lactulose transport via proton symport, periplasmatic, no gene assigned.
- D-lactate [extracellular space] <-> D-lactate [periplasm]. D-lactate diffusion extracellular to periplasm, no gene assigned.
- H+ [periplasm] + D-lactate [periplasm] <-> H+ [cytosol] + D-lactate [cytosol]. D-Lactate Transport via Proton Symport, periplasmatic, no gene assigned.
- L-lactate [extracellular space] <-> L-lactate [periplasm]. L-lactate diffusion extracellular to periplasm, no gene assigned.
- H+ [periplasm] + L-lactate [periplasm] <-> H+ [cytosol] + L-lactate [cytosol]. L-Lactate Reversible Transport via Proton Symport, periplasmatic, no gene assigned.
- L-leucine [extracellular space] <-> L-leucine [periplasm]. L-leucine diffusion extracellular to periplasm, no gene assigned.
- ATP [cytosol] + H2O [cytosol] + L-leucine [periplasm] -> ADP [cytosol] + H+ [cytosol] + L-leucine [cytosol] + phosphate [cytosol]. L-leucine transport via ABC system, periplasmatic, no gene assigned.
- L-lysine [extracellular space] <-> L-lysine [periplasm]. L-lysine diffusion extracellular to periplasm, no gene assigned.
- Maltohexaose [extracellular space] <-> Maltohexaose [periplasm]. Maltohexaose diffusion extracellular to periplasm, no gene assigned.
- ATP [cytosol] + H2O [cytosol] + Maltohexaose [periplasm] -> ADP [cytosol] + H+ [cytosol] + Maltohexaose [cytosol] + phosphate [cytosol]. maltohexaose transport via ABC system, periplasmatic, no gene assigned.
- maltotriose [extracellular space] <-> maltotriose [periplasm]. maltotriose diffusion extracellular to periplasm, no gene assigned.
- ATP [cytosol] + H2O [cytosol] + maltotriose [periplasm] -> ADP [cytosol] + H+ [cytosol] + maltotriose [cytosol] + phosphate [cytosol]. Maltotriose transport via ABC system, periplasmatic (EC 3.6.3), no gene assigned.
- Maltose [extracellular space] <-> Maltose [periplasm]. Maltose diffusion extracellular to periplasm, no gene assigned.
- ATP [cytosol] + H2O [cytosol] + Maltose [periplasm] -> ADP [cytosol] + H+ [cytosol] + Maltose [cytosol] + phosphate [cytosol]. maltose transport via ABC system, periplasmatic (EC 3.6.3.19), no gene assigned.
- Maltose [periplasm] + Phosphoenolpyruvate [cytosol] -> Maltose 6-phosphate [cytosol] + Pyruvate [cytosol]. maltose transport via PEP:Pyr PTS, periplasmatic, no gene assigned.
- D-Mannose 6-phosphate [extracellular space] <-> D-Mannose 6-phosphate [periplasm]. D-Mannose 6-phosphate diffusion extracellular to periplasm, no gene assigned.
- D-Mannose 6-phosphate [periplasm] + 2 phosphate [cytosol] -> D-Mannose 6-phosphate [cytosol] + 2 phosphate [periplasm]. Mannose-6-phosphate transport via phosphate antiport, periplasmatic, no gene assigned.
- mannotriose (beta-1,4) [extracellular space] <-> mannotriose (beta-1,4) [periplasm]. mannotriose (beta-1,4) diffusion extracellular to periplasm, no gene assigned.
- ATP [cytosol] + H2O [cytosol] + mannotriose (beta-1,4) [periplasm] -> ADP [cytosol] + H+ [cytosol] + mannotriose (beta-1,4) [cytosol] + phosphate [cytosol]. mannotriose transport via ABC transporter, periplasmatic, no gene assigned.
- Melibiose [extracellular space] <-> Melibiose [periplasm]. Melibiose diffusion extracellular to periplasm, no gene assigned.
- H+ [periplasm] + Melibiose [periplasm] <-> H+ [cytosol] + Melibiose [cytosol]. Melibiose transport in via symport, reversible, periplasmatic, no gene assigned.
- methanol [extracellular space] <-> methanol [periplasm]. methanol diffusion extracellular to periplasm, no gene assigned.
- methanol [periplasm] <-> methanol [cytosol]. Methanol Diffusion, periplasmatic, no gene assigned.
- L-methionyl-L-alanine [extracellular space] <-> L-methionyl-L-alanine [periplasm]. L-methionyl-L-alanine diffusion extracellular to periplasm, no gene assigned.
- ATP [cytosol] + H2O [cytosol] + L-methionyl-L-alanine [periplasm] -> ADP [cytosol] + H+ [cytosol] + L-methionyl-L-alanine [cytosol] + phosphate [cytosol]. L-methionyl-L-alanine transport via ABC system, periplasmatic, no gene assigned.
- L-methionine-R-sulfoxide [extracellular space] <-> L-methionine-R-sulfoxide [periplasm]. L-methionine-R-sulfoxide diffusion extracellular to periplasm, no gene assigned.
- ATP [cytosol] + H2O [cytosol] + L-methionine-R-sulfoxide [periplasm] -> ADP [cytosol] + H+ [cytosol] + L-methionine-R-sulfoxide [cytosol] + phosphate [cytosol]. L-methionine R-oxide transport via ABC system, periplasmatic, no gene assigned.
- L-Methionine Sulfoxide [extracellular space] <-> L-Methionine Sulfoxide [periplasm]. L-Methionine Sulfoxide diffusion extracellular to periplasm, no gene assigned.
- ATP [cytosol] + H2O [cytosol] + L-Methionine Sulfoxide [periplasm] -> ADP [cytosol] + H+ [cytosol] + L-Methionine Sulfoxide [cytosol] + phosphate [cytosol]. L-methionine S-oxide transport via ABC system, periplasmatic, no gene assigned.
- D-Methionine [extracellular space] <-> D-Methionine [periplasm]. D-Methionine diffusion extracellular to periplasm, no gene assigned.
- ATP [cytosol] + H2O [cytosol] + D-Methionine [periplasm] -> ADP [cytosol] + H+ [cytosol] + D-Methionine [cytosol] + phosphate [cytosol]. D-methionine transport via ABC system, periplasmatic, no gene assigned.
- L-methionine [extracellular space] <-> L-methionine [periplasm]. L-methionine diffusion extracellular to periplasm, no gene assigned.
- ATP [cytosol] + H2O [cytosol] + L-methionine [periplasm] -> ADP [cytosol] + H+ [cytosol] + L-methionine [cytosol] + phosphate [cytosol]. L-methionine transport via ABC system, periplasmatic, no gene assigned.
- magnesium [extracellular space] <-> magnesium [periplasm]. magnesium diffusion extracellular to periplasm, no gene assigned.
- ATP [cytosol] + H2O [cytosol] + magnesium [periplasm] -> ADP [cytosol] + H+ [cytosol] + magnesium [cytosol] + phosphate [cytosol]. magnesium transport via ABC system, periplasmatic, no gene assigned.
- magnesium [cytosol] <-> magnesium [periplasm]. magnesium transport in/out via permease (no H+), periplasmatic, no gene assigned.
- Menaquinone 8 [cytosol] <-> Menaquinone 8 [periplasm]. Menaquinone Secretion/ Uptake (Menaquinone 8), periplasmatic, no gene assigned.
- Menaquinone 8 [extracellular space] <-> Menaquinone 8 [periplasm]. Menaquinone 8 diffusion extracellular to periplasm, no gene assigned.
- Mn2+ [extracellular space] <-> Mn2+ [periplasm]. Mn2+ diffusion extracellular to periplasm, no gene assigned.
- ATP [cytosol] + H2O [cytosol] + Mn2+ [periplasm] -> ADP [cytosol] + H+ [cytosol] + Mn2+ [cytosol] + phosphate [cytosol]. manganese transport via ABC system, periplasmatic, no gene assigned.
- D-Mannitol [extracellular space] <-> D-Mannitol [periplasm]. D-Mannitol diffusion extracellular to periplasm, no gene assigned.
- D-Mannitol [periplasm] + Phosphoenolpyruvate [cytosol] -> D-Mannitol 1-phosphate [cytosol] + Pyruvate [cytosol]. mannitol transport via PEP:Pyr PTS, periplasmatic, no gene assigned.
- Sodium [extracellular space] <-> Sodium [periplasm]. Sodium diffusion extracellular to periplasm, no gene assigned.
- H+ [periplasm] + Sodium [cytosol] <-> H+ [cytosol] + Sodium [periplasm]. Sodium Proton Antiporter (H:Na Is 1:1), periplasmatic, no gene assigned.
- Ammonium [periplasm] <-> Ammonium [cytosol]. Transport of Ammonium ion, periplasmatic, no gene assigned.
- Ammonium [extracellular space] <-> Ammonium [periplasm]. Ammonium diffusion extracellular to periplasm, no gene assigned.
- NMN [extracellular space] <-> NMN [periplasm]. NMN diffusion extracellular to periplasm, no gene assigned.
- NMN [periplasm] -> NMN [cytosol]. NMN permease, periplasmatic, no gene assigned.
- Nitrite [extracellular space] <-> Nitrite [periplasm]. Nitrite diffusion extracellular to periplasm, no gene assigned.
- H+ [periplasm] + Nitrite [periplasm] -> H+ [cytosol] + Nitrite [cytosol]. nitrite transport in via proton symport, irreversible, periplasmatic, no gene assigned.
- Nitrate [extracellular space] <-> Nitrate [periplasm]. Nitrate diffusion extracellular to periplasm, no gene assigned.
- H+ [periplasm] + Nitrate [periplasm] -> H+ [cytosol] + Nitrate [cytosol]. nitrate transport in via proton symport, periplasmatic, no gene assigned.
- O2 [extracellular space] <-> O2 [periplasm]. O2 diffusion extracellular to periplasm, no gene assigned.
- O2 [periplasm] <-> O2 [cytosol]. O2 Transport (Diffusion), periplasmatic, no gene assigned.
- Lead [extracellular space] <-> Lead [periplasm]. Lead diffusion extracellular to periplasm, no gene assigned.
- ATP [cytosol] + H2O [cytosol] + Lead [cytosol] -> ADP [cytosol] + H+ [cytosol] + Lead [periplasm] + phosphate [cytosol]. Lead (Pb+2) ABC transporter, periplasmatic, no gene assigned.
- p-Cresol [extracellular space] <-> p-Cresol [periplasm]. p-Cresol diffusion extracellular to periplasm, no gene assigned.
- H+ [periplasm] + p-Cresol [periplasm] <-> H+ [cytosol] + p-Cresol [cytosol]. p-cresol transport via proton symport, periplasmatic, no gene assigned.
- L-phenylalanine [extracellular space] <-> L-phenylalanine [periplasm]. L-phenylalanine diffusion extracellular to periplasm, no gene assigned.
- H+ [periplasm] + L-phenylalanine [periplasm] <-> H+ [cytosol] + L-phenylalanine [cytosol]. L-phenylalanine reversible transport via proton symport, periplasmatic, no gene assigned.
- ATP [cytosol] + H2O [cytosol] + phosphate [periplasm] -> ADP [cytosol] + H+ [cytosol] + 2 phosphate [cytosol]. phosphate transport via ABC system, periplasmatic, no gene assigned.
- H+ [periplasm] + phosphate [periplasm] -> H+ [cytosol] + phosphate [cytosol]. PIt6b irreversible, periplasmatic, no gene assigned.
- 3 Sodium [periplasm] + phosphate [periplasm] -> 3 Sodium [cytosol] + phosphate [cytosol]. PIt7ir, periplasmatic, no gene assigned.
- phosphate [extracellular space] <-> phosphate [periplasm]. hydrogenphosphate diffusion extracellular to periplasm, no gene assigned.
- (R)-Pantothenate [extracellular space] <-> (R)-Pantothenate [periplasm]. (R)-Pantothenate diffusion extracellular to periplasm, no gene assigned.
- Sodium [periplasm] + (R)-Pantothenate [periplasm] -> Sodium [cytosol] + (R)-Pantothenate [cytosol]. Pantothenate sodium symporter, periplasmatic, no gene assigned.
- Diphosphate [cytosol] -> Diphosphate [periplasm]. Diphosphate exporter, periplasmatic, no gene assigned.
- Diphosphate [extracellular space] <-> Diphosphate [periplasm]. Diphosphate diffusion extracellular to periplasm, no gene assigned.
- L-proline [extracellular space] <-> L-proline [periplasm]. L-proline diffusion extracellular to periplasm, no gene assigned.
- ATP [cytosol] + H2O [cytosol] + L-proline [periplasm] -> ADP [cytosol] + H+ [cytosol] + phosphate [cytosol] + L-proline [cytosol]. L-proline transport via ABC system, periplasmatic, no gene assigned.
- H+ [periplasm] + L-proline [periplasm] <-> H+ [cytosol] + L-proline [cytosol]. L-Proline Reversible Transport via Proton Symport, periplasmatic, no gene assigned.
- L-proline [cytosol] -> L-proline [periplasm]. L-proline export via diffusion, periplasmatic, no gene assigned.
- Pyridoxal [extracellular space] <-> Pyridoxal [periplasm]. Pyridoxal diffusion extracellular to periplasm, no gene assigned.
- Pyridoxal [periplasm] <-> Pyridoxal [cytosol]. Transport of Pyridoxal , periplasmatic, no gene assigned.
- Riboflavin [extracellular space] <-> Riboflavin [periplasm]. Riboflavin diffusion extracellular to periplasm, no gene assigned.
- H+ [periplasm] + Riboflavin [periplasm] <-> H+ [cytosol] + Riboflavin [cytosol]. riboflavin transport in via proton symport reversible, periplasmatic, no gene assigned.
- D-ribose [extracellular space] <-> D-ribose [periplasm]. D-ribose diffusion extracellular to periplasm, no gene assigned.
- ATP [cytosol] + H2O [cytosol] + D-ribose [periplasm] -> ADP [cytosol] + H+ [cytosol] + phosphate [cytosol] + D-ribose [cytosol]. D-ribose transport via ABC system, periplasmatic (EC 3.6.3.17), no gene assigned.
- ATP [cytosol] + H2O [cytosol] + D-ribose [cytosol] -> ADP [cytosol] + H+ [cytosol] + phosphate [cytosol] + D-ribose [periplasm]. D-ribose transport out via ABC system, periplasmatic, no gene assigned.
- L-Rhamnose [extracellular space] <-> L-Rhamnose [periplasm]. L-Rhamnose diffusion extracellular to periplasm, no gene assigned.
- H+ [periplasm] + L-Rhamnose [periplasm] <-> H+ [cytosol] + L-Rhamnose [cytosol]. L-rhamnose transport via proton symport, periplasmatic, no gene assigned.
- Salicin [extracellular space] <-> Salicin [periplasm]. Salicin diffusion extracellular to periplasm, no gene assigned.
- Phosphoenolpyruvate [cytosol] + Salicin [periplasm] -> Pyruvate [cytosol] + Salicin 6-phosphate [cytosol]. salicin transport via PEP:Pyr PTS, periplasmatic, no gene assigned.
- D-glucitol [extracellular space] <-> D-glucitol [periplasm]. D-glucitol diffusion extracellular to periplasm, no gene assigned.
- Phosphoenolpyruvate [cytosol] + D-glucitol [periplasm] -> Pyruvate [cytosol] + D-Sorbitol 6-phosphate [cytosol]. D sorbitol transport via PEPPyr PTS, periplasmatic, no gene assigned.
- D-serine [extracellular space] <-> D-serine [periplasm]. D-serine diffusion extracellular to periplasm, no gene assigned.
- H+ [periplasm] + D-serine [periplasm] <-> H+ [cytosol] + D-serine [cytosol]. d_Serine transport via proton symport, periplasmatic, no gene assigned.
- L-serine [extracellular space] <-> L-serine [periplasm]. L-serine diffusion extracellular to periplasm, no gene assigned.
- H+ [periplasm] + L-serine [periplasm] -> H+ [cytosol] + L-serine [cytosol]. Major Facilitator (Mfs) Tcdb:2.A.18.8.1, periplasmatic, no gene assigned.
- L-serine [periplasm] <-> L-serine [cytosol]. Major Facilitator (Mfs) Tcdb:2.A.1.44.1, periplasmatic, no gene assigned.
- sulfate [extracellular space] <-> sulfate [periplasm]. sulfate diffusion extracellular to periplasm, no gene assigned.
- H+ [periplasm] + sulfate [periplasm] <-> H+ [cytosol] + sulfate [cytosol]. sulfate transport in via proton symport, periplasmatic, no gene assigned.
- Thiamin [extracellular space] <-> Thiamin [periplasm]. Thiamin diffusion extracellular to periplasm, no gene assigned.
- ATP [cytosol] + H2O [cytosol] + Thiamin [periplasm] -> ADP [cytosol] + H+ [cytosol] + phosphate [cytosol] + Thiamin [cytosol]. thiamine transport via ABC system, periplasmatic, no gene assigned.
- L-threonine [extracellular space] <-> L-threonine [periplasm]. L-threonine diffusion extracellular to periplasm, no gene assigned.
- H+ [periplasm] + L-threonine [periplasm] <-> H+ [cytosol] + L-threonine [cytosol]. L-threonine reversible transport via proton symport, periplasmatic, no gene assigned.
- Thymidine [extracellular space] <-> Thymidine [periplasm]. Thymidine diffusion extracellular to periplasm, no gene assigned.
- H+ [periplasm] + Thymidine [periplasm] <-> H+ [cytosol] + Thymidine [cytosol]. Thymidine Transport in via Proton Symport Reversible, periplasmatic, no gene assigned.
- Trehalose [extracellular space] <-> Trehalose [periplasm]. Trehalose diffusion extracellular to periplasm, no gene assigned.
- Phosphoenolpyruvate [cytosol] + Trehalose [periplasm] -> Pyruvate [cytosol] + alpha,alpha-Trehalose 6-phosphate [cytosol]. trehalose transport via PEP:Pyr PTS, periplasmatic (EC 2.7.1.69), no gene assigned.
- L-tryptophan [extracellular space] <-> L-tryptophan [periplasm]. L-tryptophan diffusion extracellular to periplasm, no gene assigned.
- H+ [periplasm] + L-tryptophan [periplasm] <-> H+ [cytosol] + L-tryptophan [cytosol]. L-tryptophan reversible transport via proton symport, periplasmatic, no gene assigned.
- L-tyrosine [extracellular space] <-> L-tyrosine [periplasm]. L-tyrosine diffusion extracellular to periplasm, no gene assigned.
- H+ [periplasm] + L-tyrosine [periplasm] <-> H+ [cytosol] + L-tyrosine [cytosol]. L-tyrosine reversible transport via proton symport, periplasmatic, no gene assigned.
- Uridine [extracellular space] <-> Uridine [periplasm]. Uridine diffusion extracellular to periplasm, no gene assigned.
- H+ [periplasm] + Uridine [periplasm] <-> H+ [cytosol] + Uridine [cytosol]. Uridine Transport in via Proton Symport Reversible, periplasmatic, no gene assigned.
- L-valine [extracellular space] <-> L-valine [periplasm]. L-valine diffusion extracellular to periplasm, no gene assigned.
- ATP [cytosol] + H2O [cytosol] + L-valine [periplasm] -> ADP [cytosol] + H+ [cytosol] + phosphate [cytosol] + L-valine [cytosol]. L-valine transport via ABC system, periplasmatic, no gene assigned.
- Xanthine [extracellular space] <-> Xanthine [periplasm]. Xanthine diffusion extracellular to periplasm, no gene assigned.
- H+ [periplasm] + Xanthine [periplasm] -> H+ [cytosol] + Xanthine [cytosol]. xanthine transport in via proton symport, periplasmatic, no gene assigned.
- aldehydo-D-xylose [extracellular space] <-> aldehydo-D-xylose [periplasm]. aldehydo-D-xylose diffusion extracellular to periplasm, no gene assigned.
- ATP [cytosol] + H2O [cytosol] + aldehydo-D-xylose [periplasm] -> ADP [cytosol] + H+ [cytosol] + phosphate [cytosol] + aldehydo-D-xylose [cytosol]. D-xylose transport via ABC system, periplasmatic, no gene assigned.
- aldehydo-D-xylose [periplasm] <-> aldehydo-D-xylose [cytosol]. D-Xylose Reversible Transport, periplasmatic, no gene assigned.
- Zinc [extracellular space] <-> Zinc [periplasm]. Zinc diffusion extracellular to periplasm, no gene assigned.
- ATP [cytosol] + H2O [cytosol] + Zinc [periplasm] -> ADP [cytosol] + H+ [cytosol] + phosphate [cytosol] + Zinc [cytosol]. zinc transport via ABC system, periplasmatic (EC 3.6.3.5), no gene assigned.